Arachidonic acid metabolism in Escherichia coli OR:K5:H- (strain ABU 83972)
Subsystem of Path2Models BMID000000142341, a genome-scale metabolic model of Escherichia coli OR:K5:H- (strain ABU 83972). It holds 4 reactions and 4 genes.
The model assigns no subsystems; reactions are grouped by the KEGG pathway of their KEGG reaction, so a group may be only a fragment of its pathway. Arrows are two-way because the pipeline did not curate directions.

reaction | equation | compartment | EC | gene rule | PMID
MNXR17089_i: Glutathione: 15-HPETE oxidoreductase | 15(S)-HPETE(1-) + 2 glutathione <-> glutathione disulfide(2-) + H2O + 15(S)-HETE(1-) | intracellular | 1.11.1.9 | ECABU_c19650 | -
MNXR60350_i: Glutathione: 5-HPETE oxidoreductase | 2 glutathione + 5(S)-HPTE <-> glutathione disulfide(2-) + H2O + 5-hydroxy-6E,8Z,11Z,14Z-icosatetraenoate | intracellular | 1.11.1.9 | ECABU_c19650 | -
MNXR48431_i: Phosphatidylcholine 2-acylhydrolase | arachidonate + 1-acylglycerophosphocholine <-> a 1,2-diacyl-sn-glycero-3-phosphocholine + H2O | intracellular | 3.1.1.4 | ECABU_c43030 | -
MNXR59551_i: (5-Glutamyl)-peptide:amino-acid 5-glutamyltransferase | H(+) + an L-amino acid + leukotriene C4 <-> 5-L-glutamyl amino acid + leukotriene D4 | intracellular | 2.3.2.2 | ECABU_c38770 or MetaCyc_GI9N_3770_MONOMER | -